One subsystem of model_Tgondii_diamond (BioSystemsUM/merlinv4_paper), a genome-scale metabolic model of Toxoplasma gondii ME49: 14 reactions and 20 genes.

1. ATP + Acetate + CoA <=> AMP + Diphosphate + Acetyl-CoA, EC 6.2.1.1
   Acetate + ATP + CoA ⇌ Diphosphate + AMP + Acetyl-CoA  (inside)
   Genes: TGME49_232580 or TGME49_266640

2. ATP + Acetyl-CoA + HCO3- <=> ADP + Orthophosphate + Malonyl-CoA, EC 6.4.1.2
   ATP + HCO3- + Acetyl-CoA ⇌ ADP + Malonyl-CoA + Orthophosphate  (inside)
   Genes: ACC2 or ACC1

3. 2 Acetyl-CoA <=> CoA + Acetoacetyl-CoA, EC 2.3.1.9, 2.3.1.16
   2 Acetyl-CoA ⇌ Acetoacetyl-CoA + CoA  (inside)
   Genes: TGME49_273740 or TGME49_301120

4. ATP + Citrate + CoA <=> ADP + Orthophosphate + Acetyl-CoA + Oxaloacetate, EC 2.3.3.8
   ATP + Citrate + CoA ⇌ ADP + Orthophosphate + Oxaloacetate + Acetyl-CoA  (inside)
   Genes: TGME49_223840

5. (S)-Malate + NAD+ <=> Oxaloacetate + NADH + H+, EC 1.1.1.37, 1.1.1.299
   NAD+ + (S)-Malate ⇌ H+ + NADH + Oxaloacetate  (inside)
   Genes: LDH2 or MDH or LDH1

6. ATP + Pyruvate + HCO3- <=> ADP + Orthophosphate + Oxaloacetate, EC 6.4.1.1
   ATP + Pyruvate + HCO3- ⇌ ADP + Orthophosphate + Oxaloacetate  (inside)
   Genes: TGME49_284190

7. 5,10-Methylenetetrahydrofolate + NADP+ <=> 5,10-Methenyltetrahydrofolate + NADPH, EC 1.5.1.5
   NADP+ + 5,10-Methylenetetrahydrofolate ⇌ 5,10-Methenyltetrahydrofolate + NADPH  (inside)
   Genes: TGME49_257625

8. 3-Hydroxypropionyl-CoA <=> Propenoyl-CoA + H2O, EC 4.2.1.116, 4.2.1.17
   3-Hydroxypropionyl-CoA ⇌ H2O + Propenoyl-CoA  (inside)
   Genes: TGME49_317705

9. Isocitrate <=> cis-Aconitate + H2O, EC 4.2.1.3
   Isocitrate ⇌ H2O + cis-Aconitate  (inside)
   Genes: TGME49_226730

10. Citrate <=> cis-Aconitate + H2O, EC 4.2.1.3
   Citrate ⇌ H2O + cis-Aconitate  (inside)
   Genes: TGME49_226730

11. ATP + Succinate + CoA <=> ADP + Orthophosphate + Succinyl-CoA, EC 6.2.1.5
   ATP + Succinate + CoA ⇌ ADP + Orthophosphate + Succinyl-CoA  (inside)
   Genes: TGME49_309752 and SCSA

12. (S)-Malate <=> Fumarate + H2O, EC 4.2.1.2
   (S)-Malate ⇌ H2O + Fumarate  (inside)
   Genes: TGME49_267330

13. (S)-3-Hydroxybutanoyl-CoA <=> Crotonoyl-CoA + H2O, EC 4.2.1.17
   (S)-3-Hydroxybutanoyl-CoA ⇌ H2O + Crotonoyl-CoA  (inside)
   Genes: TGME49_242390 or TGME49_317705

14. Isocitrate + NADP+ <=> 2-Oxoglutarate + CO2 + NADPH + H+, EC 1.1.1.42
   NADP+ + Isocitrate ⇌ H+ + NADPH + 2-Oxoglutarate + CO2  (inside)
   Genes: TGME49_266760 or TGME49_313140

Subsystem: Carbon fixation pathways in prokaryotes